Path2Models BMID000000142535: Nicotinate and nicotinamide metabolism
Organism: Chlamydia trachomatis E/SW3
4 reactions and 2 genes.
The model assigns no subsystems; reactions are grouped by the KEGG pathway of their KEGG reaction, so a group may be only a fragment of its pathway. Arrows are two-way because the pipeline did not curate directions.

- nicotinate beta-D-ribonucleotide + H2O ⇌ beta-D-ribosylnicotinate + phosphate in the intracellular. Nicotinate D-ribonucleotide phosphohydrolase (EC 3.1.3.5), encoded by ESW3_2191. KEGG R03346.
- H2O + NADP(+) ⇌ NAD(+) + phosphate in the intracellular. NADP+ 2'-phosphohydrolase (EC 3.1.3.-), no gene assigned. KEGG R00118.
- H2O + NAD(+) ⇌ 2 H(+) + AMP + beta-nicotinamide D-ribonucleotide in the intracellular. NAD+ phosphohydrolase (EC 3.6.1.22, 3.6.1.9, 6.5.1.2), no gene assigned. KEGG R00103.
- H2O + beta-nicotinamide D-ribonucleotide ⇌ beta-nicotinamide D-riboside + phosphate in the intracellular. Nicotinamide ribonucleotide phosphohydrolase (EC 3.1.3.5), encoded by ESW3_2191 or MetaCyc_GJU4_229_MONOMER. KEGG R02323.